SRR9222242.asm1 (Gibbons-Lab/2021_microbiome_course_data): Purine metabolism (De novo)
Organism: an organism or community that the file does not name
3 reactions and 4 genes.
The model file names no subsystems; reactions are grouped by the subsystem or pathway that their identifiers have in BiGG, VMH, KEGG or MetaCyc, so a group may be only a fragment of its pathway.

1. Phosphoribosylamine---glycine ligase (PPRGL), EC 6.3.4.13
   ATP + Glycine + 5-Phospho-beta-D-ribosylamine <=> ADP + N1-(5-Phospho-D-ribosyl)glycinamide + H+ + Phosphate  (cytosol)
   Genes: k141_108_21

2. Phosphoribosylformylglycinamidine cyclo-ligase (PRFGCL), EC 6.3.3.1
   ATP + 2-(Formamido)-N1-(5-phospho-D-ribosyl)acetamidine => ADP + 5-amino-1-(5-phospho-D-ribosyl)imidazole + Phosphate + H+  (cytosol)
   Genes: k141_108_24

3. Phosphoribosylaminoimidazole carboxylase  ATP dependent (AIRC1)
   5-amino-1-(5-phospho-D-ribosyl)imidazole + ATP + CO2 + H2O => 5-amino-1-(5-phospho-D-ribosyl)imidazole-4-carboxylate + ADP + 2 H+ + Phosphate  (cytosol)
   Genes: k141_108_19 and k141_108_20